Pathway: Taurine and hypotaurine metabolism - Mesorhizobium sp. WSM4906
KEGG pathway mewm00430
Organism: Mesorhizobium sp. WSM4906 (Prokaryotes > Bacteria > Alphaproteobacteria > Mesorhizobium)
Projected from a reference pathway through KEGG orthologs, so not all of it need apply to this organism.
Only part of this genome's gene assignments is listed here.
Class: Metabolism > Metabolism of other amino acids

Reactions:
* Taurine => 5-L-Glutamyl-taurine. (5-L-Glutamyl)-peptide + Taurine <=> Peptide + 5-L-Glutamyl-taurine (R01687, EC 2.3.2.2). Catalysed by gamma-glutamyltranspeptidase / glutathione hydrolase: ggt (QAZ22_29050), ggt (QAZ22_31720).
* L-Alanine <=> Pyruvate. L-Alanine + NAD+ + H2O <=> Pyruvate + Ammonia + NADH + H+ (R00396, EC 1.4.1.1). Catalysed by alanine dehydrogenase: ald (QAZ22_21055).
